Path2Models BMID000000140350: Glycolysis / Gluconeogenesis
Organism: Clavibacter michiganensis subsp. michiganensis (strain NCPPB 382)
38 reactions and 41 genes.
The model assigns no subsystems; reactions are grouped by the KEGG pathway of their KEGG reaction, so a group may be only a fragment of its pathway. Arrows are two-way because the pipeline did not curate directions.

- D-fructofuranose 1,6-bisphosphate(4-) <=> D-glyceraldehyde 3-phosphate + glycerone phosphate in the intracellular. D-fructose-1,6-bisphosphate D-glyceraldehyde-3-phosphate-lyase (glycerone-phosphate-forming) (EC 4.1.2.13), encoded by CMM_2226.
- H(+) + NADH(2-) + 3-phosphonato-D-glyceroyl phosphate(4-) <=> D-glyceraldehyde 3-phosphate + NAD(+) + phosphate in the intracellular. D-glyceraldehyde-3-phosphate:NAD+ oxidoreductase (phosphorylating) (EC 1.2.1.12, 1.2.1.13, 1.2.1.59), encoded by CMM_1744.
- glycerone phosphate <=> D-glyceraldehyde 3-phosphate in the intracellular. D-glyceraldehyde-3-phosphate aldose-ketose-isomerase (EC 5.3.1.1), encoded by CMM_0786 or CMM_1742.
- H(+) + 3-phosphonato-D-glyceroyl phosphate(4-) + NADPH <=> NADP(+) + D-glyceraldehyde 3-phosphate + phosphate in the intracellular. D-glyceraldehyde-3-phosphate:NADP+ oxidoreductase (phosphorylating) (EC 1.2.1.13, 1.2.1.59), encoded by CMM_1744.
- H(+) + NADPH + acetaldehyde <=> ethanol + NADP(+) in the intracellular. Ethanol:NADP+ oxidoreductase (EC 1.1.1.1, 1.1.1.184, 1.1.1.191, 1.1.1.2, 1.1.1.21, 1.1.1.215, 1.1.1.263, 1.1.1.265, 1.1.1.283, 1.1.1.71, 1.1.1.72, 1.1.1.79, 1.1.1.91), encoded by CMM_1256 or CMM_2126.
- H(+) + NADH(2-) + acetaldehyde <=> ethanol + NAD(+) in the intracellular. ethanol:NAD+ oxidoreductase (EC 1.1.1.1, 1.1.1.6, 1.1.1.71, 1.1.1.78), encoded by CMM_1256 or CMM_2126.
- 2 H(+) + 2 ferrocytochrome c + acetaldehyde <=> 2 ferricytochrome c + ethanol in the intracellular. ethanol:cytochrome c oxidoreductase (EC 1.1.2.8), encoded by CMM_1256 or CMM_2126.
- 2 H(+) + 2 a reduced cytochrome cL + acetaldehyde <=> ethanol + 2 Cytochrome cL in the intracellular. ethanol:cytochrome c oxidoreductase (EC 1.1.2.7), encoded by CMM_1256 or CMM_2126.
- H(+) + NADH(2-) + Enzyme N6-(lipoyl)lysine <=> dihydrolipoylprotein + NAD(+) in the intracellular. enzyme N6-(dihydrolipoyl)lysine:NAD+ oxidoreductase (EC 1.8.1.4), encoded by CMM_0990 or CMM_1132 or CMM_1642 or CMM_1322 or CMM_1641 or CMM_1621 or CMM_2942 or CMM_2943 or CMM_2944.
- dihydrolipoylprotein + acetyl-CoA(4-) <=> CoA + [Dihydrolipoyllysine-residue acetyltransferase] S-acetyldihydrolipoyllysine in the intracellular. acetyl-CoA:enzyme N6-(dihydrolipoyl)lysine S-acetyltransferase (EC 2.3.1.12), encoded by CMM_2942 or CMM_0990 or CMM_1132 or CMM_1621 or CMM_1642 or CMM_2943 or CMM_2944.
- H(+) + [Dihydrolipoyllysine-residue acetyltransferase] S-acetyldihydrolipoyllysine + Thiamine diphosphate <=> 2-Hydroxyethyl-ThPP + Enzyme N6-(lipoyl)lysine in the intracellular. R03270 (EC 1.2.4.1), encoded by CMM_1621 or CMM_2943 or CMM_2944 or CMM_0990 or CMM_1132 or CMM_1642 or CMM_2942.
- H(+) + H(+) + pyruvate + Thiamine diphosphate <=> CO(2) + 2-Hydroxyethyl-ThPP in the intracellular. pyruvate:thiamin diphosphate acetaldehydetransferase (decarboxylating) (EC 1.2.4.1, 2.2.1.6, 4.1.1.1), encoded by CMM_1621 or CMM_2943 or CMM_2944 or CMM_0682 or CMM_1094 or CMM_1095 or CMM_0990 or CMM_1132 or CMM_1642 or CMM_2942.
- H(+) + oxaloacetate + GTP <=> CO(2) + GDP(2-) + phosphoenolpyruvate in the intracellular. GTP:oxaloacetate carboxy-lyase (adding GTP;phosphoenolpyruvate-forming) (EC 4.1.1.32), encoded by CMM_1473 or CMM_0383.
- H(+) + CO(2) + phosphoenolpyruvate + IDP <=> ITP(3-) + oxaloacetate in the intracellular. ITP:oxaloacetate carboxy-lyase (adding ITP; phosphoenolpyruvate-forming) (EC 4.1.1.32, 4.1.1.49), encoded by CMM_1473 or CMM_0383.
- CO(2) + ADP + phosphoenolpyruvate <=> ATP + oxaloacetate in the intracellular. ATP:oxaloacetate carboxy-lyase (transphosphorylating;phosphoenolpyruvate-forming) (EC 4.1.1.49), encoded by CMM_0383 or CMM_1473.
- H(+) + CO(2) + reduced ferredoxin + acetyl-CoA(4-) <=> CoA + oxidized ferredoxin + pyruvate in the intracellular. pyruvate:ferredoxin 2-oxidoreductase (CoA-acetylating) (EC 1.2.7.-, 1.2.7.1), encoded by CMM_0990 or CMM_1132 or CMM_1621 or CMM_1642 or CMM_2942 or CMM_2943 or CMM_2944.
- pyruvate + ATP <=> H(+) + ADP + phosphoenolpyruvate in the intracellular. ATP:pyruvate 2-O-phosphotransferase (EC 2.7.1.40), encoded by CMM_1758 or CMM_1485.
- H2O + phosphoenolpyruvate <=> 2-phospho-D-glycerate in the intracellular. 2-phospho-D-glycerate hydro-lyase (phosphoenolpyruvate-forming) (EC 4.2.1.11), encoded by CMM_2263.
- 3-phospho-D-glycerate <=> 2-phospho-D-glycerate in the intracellular. 2-Phospho-D-glycerate 2,3-phosphomutase (EC 5.4.2.1, 5.4.2.4), encoded by CMM_1711 or CMM_2041 or CMM_2495 or CMM_2726 or CMM_2817.
- H(+) + D-fructofuranose 1,6-bisphosphate(4-) + ADP <=> ATP + beta-D-fructofuranose 6-phosphate(2-) in the intracellular. ATP:D-fructose-6-phosphate 1-phosphotransferase (EC 2.7.1.11), encoded by CMM_0604 or CMM_2735.
- H2O + D-fructofuranose 1,6-bisphosphate(4-) <=> beta-D-fructofuranose 6-phosphate(2-) + phosphate in the intracellular. D-Fructose-1,6-bisphosphate 1-phosphohydrolase (EC 3.1.3.11), encoded by CMM_2735 or CMM_0604.
- beta-D-fructofuranose 6-phosphate(2-) <=> alpha-D-glucose 6-phosphate(2-) in the intracellular. alpha-D-Glucose 6-phosphate ketol-isomerase (EC 5.3.1.9), encoded by CMM_1736.
- alpha-D-glucose 6-phosphate(2-) <=> alpha-D-glucose 1-phosphate(2-) in the intracellular. alpha-D-Glucose 1-phosphate 1,6-phosphomutase (EC 5.4.2.10, 5.4.2.2, 5.4.2.5, 5.4.2.6, 5.4.2.8), encoded by CMM_0513.
- alpha-D-glucose 6-phosphate(2-) <=> beta-D-glucose 6-phosphate(2-) in the intracellular. alpha-D-Glucose 6-phosphate ketol-isomerase (EC 5.1.3.15, 5.3.1.9), encoded by CMM_1736.
- beta-D-fructofuranose 6-phosphate(2-) <=> beta-D-glucose 6-phosphate(2-) in the intracellular. D-glucose-6-phosphate aldose-ketose-isomerase (EC 5.3.1.9), encoded by CMM_1736.
- H(+) + beta-D-glucose 6-phosphate(2-) + ADP <=> beta-D-glucose + ATP in the intracellular. ATP:beta-D-glucose 6-phosphotransferase (EC 2.7.1.1, 2.7.1.2), encoded by CMM_1876 or CMM_2137 or CMM_1631 or CMM_2953.
- beta-D-glucose + an oligophosphate <=> an oligophosphate + beta-D-glucose 6-phosphate(2-) in the intracellular. Polyphosphate:D-glucose 6-phosphotransferase (EC 2.7.1.63), encoded by CMM_1631 or CMM_2953 or CMM_1876 or CMM_2137.
- an oligophosphate + alpha-D-glucose <=> an oligophosphate + alpha-D-glucose 6-phosphate(2-) in the intracellular. Polyphosphate:D-glucose 6-phosphotransferase (EC 2.7.1.63), encoded by CMM_1631 or CMM_2953 or CMM_1876 or CMM_2137.
- H(+) + alpha-D-glucose 6-phosphate(2-) + ADP <=> ATP + alpha-D-glucose in the intracellular. ATP:alpha-D-glucose 6-phosphotransferase (EC 2.7.1.1, 2.7.1.2), encoded by CMM_1876 or CMM_2137 or CMM_1631 or CMM_2953.
- H2O + alpha-D-glucose 6-phosphate(2-) <=> phosphate + alpha-D-glucose in the intracellular. alpha-D-Glucose 6-phosphate phosphohydrolase (EC 3.1.3.9), encoded by CMM_1631 or CMM_1876 or CMM_2137 or CMM_2953.
- H(+) + AMP + alpha-D-glucose 6-phosphate(2-) <=> ADP + alpha-D-glucose in the intracellular. ADP:D-glucose 6-phosphotransferase (EC 2.7.1.147), encoded by CMM_1631 or CMM_1876 or CMM_2137 or CMM_2953.
- H2O + arbutin 6-phosphate <=> hydroquinone + beta-D-glucose 6-phosphate(2-) in the intracellular. Arbutin 6-phosphate glucohydrolase (EC 3.2.1.86), encoded by CMM_0348.
- H2O + salicin-6-phosphate <=> salicyl alcohol + beta-D-glucose 6-phosphate(2-) in the intracellular. Salicin 6-phosphate glucohydrolase (EC 3.2.1.86), encoded by CMM_0348.
- H(+) + AMP + beta-D-glucose 6-phosphate(2-) <=> beta-D-glucose + ADP in the intracellular. ADP:D-glucose 6-phosphotransferase (EC 2.7.1.147), encoded by CMM_1631 or CMM_1876 or CMM_2137 or CMM_2953.
- H(+) + AMP + D-fructofuranose 1,6-bisphosphate(4-) <=> ADP + beta-D-fructofuranose 6-phosphate(2-) in the intracellular. ADP:D-fructose-6-phosphate 1-phosphotransferase (EC 2.7.1.146), encoded by CMM_0604 or CMM_2735.
- 3-phosphonato-D-glyceroyl phosphate(4-) + ADP <=> 3-phospho-D-glycerate + ATP in the intracellular. ATP:3-phospho-D-glycerate 1-phosphotransferase (EC 2.7.2.3), encoded by CMM_1743.
- diphosphate(3-) + AMP + acetyl-CoA(4-) <=> CoA + acetate + ATP in the intracellular. Acetate:CoA ligase (AMP-forming) (EC 6.2.1.1), encoded by CMM_0922 or CMM_1788 or CMM_1932.
- CoA + acetate + ATP <=> acetyl-CoA(4-) + ADP + phosphate in the intracellular. Acetate:CoA ligase (ADP-forming) (EC 6.2.1.13), encoded by CMM_0922 or CMM_1788 or CMM_1932.